One subsystem of Xylella fastidiosa 9a5c (ModelSEED/ProjectNotebooks), a genome-scale metabolic model of Xylella fastidiosa 9a5c: 9 reactions and 7 genes.
The model file names no subsystems; reactions are grouped by the subsystem or pathway that their identifiers have in BiGG, VMH, KEGG or MetaCyc, so a group may be only a fragment of its pathway.

1. rxn05144
   L-Glutamine + D-Ribulose5-phosphate + Glyceraldehyde3-phosphate -> 3 H2O + Phosphate + Pyridoxal phosphate + 2 H+ + L-Glutamate  (cytosol)
   Genes: GAP

2. O-Phospho-4-hydroxy-L-threonine:2-oxoglutarate aminotransferase, EC 2.6.1.52
   2-Oxoglutarate + 4-(Phosphonooxy)-threonine <-> L-Glutamate + 2-Oxo-3-hydroxy-4-phosphobutanoate  (cytosol)
   Genes: peg_2312

3. O-Phospho-4-hydroxy-L-threonine phospho-lyase (adding water), EC 4.2.3.1
   H2O + 4-(Phosphonooxy)-threonine -> Phosphate + H+ + 4-Hydroxy-L-threonine  (cytosol)
   Genes: peg_2209

4. NAD-dependent threonine 4-phosphate dehydrogenase, EC 1.1.1.262
   NAD + 4-(Phosphonooxy)-threonine <-> 2-Amino-3-oxo-4-phosphonooxybutyrate + H+ + NADH  (cytosol)
   Genes: peg_836

5. rxn05116
   2-Amino-3-oxo-4-phosphonooxybutyrate + H+ -> CO2 + 3-Amino-2-oxopropyl phosphate  (cytosol)
   Genes: none (spontaneous)

6. pyridoxine 5'-phosphate synthase, EC 2.6.99.2
   3-Amino-2-oxopropyl phosphate + 1-deoxy-D-xylulose5-phosphate -> 2 H2O + Phosphate + 2 H+ + Pyridoxine phosphate  (cytosol)
   Genes: peg_60

7. Pyridoxine 5-phosphate:oxygen oxidoreductase (deaminating), EC 1.4.3.5
   O2 + Pyridoxine phosphate -> H2O2 + Pyridoxal phosphate  (cytosol)
   Genes: peg_1333

8. Pyridoxamine-5'-phosphate:oxygen oxidoreductase (deaminating), EC 1.4.3.5
   H2O + O2 + Pyridoxamine phosphate -> H2O2 + Pyridoxal phosphate + NH3  (cytosol)
   Genes: peg_1333

9. D-erythrose 4-phosphate:NAD+ oxidoreductase, EC 1.2.1.72
   NAD + H2O + D-Erythrose4-phosphate <-> 2 H+ + NADH + 4-Phosphoerythronate  (cytosol)
   Genes: peg_454

Genes: peg_60, GAP, peg_2209, peg_2312, peg_836, peg_1333, peg_454

Subsystem: Vitamin B6 metabolism